Cardiolipin Biosynthesis CL(i-14:0/18:0/i-21:0/a-25:0) (PW242076)

Organism: Homo sapiens
Category: Metabolic

Summary:
Cardiolipin (CL) is an important component of the inner mitochondrial membrane where it constitutes about 20% of the total lipid composition. It is essential for the optimal function of numerous enzymes that are involved in mitochondrial energy metabolism (Wikipedia). Cardiolipin biosynthesis occurs mainly in the mitochondria, but there also exists an alternative synthesis route for CDP-diacylglycerol that takes place in the endoplasmic reticulum. This second route may supplement this pathway. All membrane-localized enzymes are coloured dark green in the image. First, dihydroxyacetone phosphate (or glycerone phosphate) from glycolysis is used by the cytosolic enzyme glycerol-3-phosphate dehydrogenase [NAD(+)] to synthesize sn-glycerol 3-phosphate. Second, the mitochondrial outer membrane enzyme glycerol-3-phosphate acyltransferase esterifies an acyl-group to the sn-1 position of sn-glycerol 3-phosphate to form 1-acyl-sn-glycerol 3-phosphate (lysophosphatidic acid or LPA). Third, the enzyme 1-acyl-sn-glycerol-3-phosphate acyltransferase converts LPA into phosphatidic acid (PA or 1,2-diacyl-sn-glycerol 3-phosphate) by esterifying an acyl-group to the sn-2 position of the glycerol backbone. PA is then transferred to the inner mitochondrial membrane to continue cardiolipin synthesis. Fourth, magnesium-dependent phosphatidate cytidylyltransferase catalyzes the conversion of PA into CDP-diacylglycerol. Fifth, CDP-diacylglycerol--glycerol-3-phosphate 3-phosphatidyltransferase synthesizes phosphatidylglycerophosphate (PGP). Sixth, phosphatidylglycerophosphatase and protein-tyrosine phosphatase dephosphorylates PGP to form phosphatidylglycerol (PG). Last, cardiolipin synthase catalyzes the synthesis of cardiolipin by transferring a phosphatidyl group from a second CDP-diacylglycerol to PG. It requires a divalent metal cation cofactor.

Reactions among these elements:
1. Dihydroxyacetone phosphate + NADH => Glycerol 3-phosphate + NAD; catalysed by Glycerol-3-phosphate dehydrogenase [NAD(+)], cytoplasmic (GPD1)
2. Isotetradecanoyl-CoA + Glycerol 3-phosphate => Coenzyme A + LysoPA(i-14:0/0:0); catalysed by Glycerol-3-phosphate acyltransferase (GPAM)

Proteins:
Glycerol-3-phosphate dehydrogenase [NAD(+)], cytoplasmic (GPD1, P21695); 1-Acyl-sn-glycerol-3-phosphate acyltransferase epsilon (AGPAT5, Q9NUQ2); Phosphatidate cytidylyltransferase 2 (CDS2, O95674); CDP-diacylglycerol--glycerol-3-phosphate 3-phosphatidyltransferase, mitochondrial (PGS1, Q32NB8); Phosphatidylglycerophosphatase and protein-tyrosine phosphatase 1 (PTPMT1, Q8WUK0); Cardiolipin synthase (CRLS1, Q9UJA2); Glycerol-3-phosphate acyltransferase

Genes in the diagram:
GPAM

Metabolites:
CDP-DG(i-21:0/a-25:0); Coenzyme A; Cytidine monophosphate; Cytidine triphosphate; Dihydroxyacetone phosphate; Glycerol 3-phosphate; Hydrogen Ion; Isotetradecanoyl-CoA; LysoPA(i-14:0/0:0); NAD; NADH; PG(16:0/16:0); Phosphate; Pyrophosphate; Stearoyl-CoA; Water

References:
PMID 16678169, PMID 21173190, PMID 22409430, PMID 18238778, PMID 16460752